KBase model GCF_000018265.1: Peptidoglycan biosynthesis
Organism: Salinispora arenicola CNS-205
7 reactions and 6 genes.
The model file names no subsystems; reactions are grouped by the subsystem or pathway that their identifiers have in BiGG, VMH, KEGG or MetaCyc, so a group may be only a fragment of its pathway.

1. Undecaprenyl-diphosphate phosphohydrolase (rxn03901_c0), EC 3.6.1.27
   H2O + Bactoprenyl diphosphate => Phosphate + 2 H+ + Undecaprenylphosphate  (cytosol)
   Genes: SARE_RS11410

2. UDPMurAc(oyl-L-Ala-D-gamma-Glu-L-Lys-D-Ala-D-Ala):undecaprenyl-phosphate phospho-N-acetylmuramoyl-pentapeptide-transferase (rxn03903_c0), EC 2.7.8.13
   Undecaprenylphosphate + UDPMurAc(oyl-L-Ala-D-gamma-Glu-L-Lys-D-Ala-D-Ala) <=> UMP + MurAc(oyl-L-Ala-D-gamma-Glu-L-Lys-D-Ala-D-Ala)-diphospho- undecaprenol  (cytosol)
   Genes: SARE_RS16785

3. UDP-N-acetylmuramoyl-L-alanyl-gamma-D-glutamyl-meso-2,6-diaminopimeloyl-D-alanyl-D-alanine:undecaprenyl-phosphate phospho-N-acetylmuramoyl-pentapeptide-transferase (rxn03904_c0), EC 2.7.8.13
   Undecaprenylphosphate + UDP-N-acetylmuramoyl-L-alanyl-D-glutamyl-6-carboxy-L-lysyl-D-alanyl- D-alanine <=> UMP + Undecaprenyl-diphospho-N-acetylmuramoyl-L-alanyl-D-glutamyl-meso-2-6-diaminopimeloyl-D-alanyl-D-alanine  (cytosol)
   Genes: SARE_RS16785

4. UDP-N-acetyl-D-glucosamine:undecaprenyl-diphospho-N-acetylmuramoyl-L-alanyl-gamma-D-glutamyl-meso-2,6-diaminopimeloyl-D-alanyl-D-alanine 4-beta-N-acetylglucosaminlytransferase (rxn03408_c0), EC 2.4.1.227
   UDP-N-acetylglucosamine + Undecaprenyl-diphospho-N-acetylmuramoyl-L-alanyl-D-glutamyl-meso-2-6-diaminopimeloyl-D-alanyl-D-alanine <=> UDP + Undecaprenyl-diphospho-N-acetylmuramoyl--N-acetylglucosamine-L-ala-D-glu-meso-2-6-diaminopimeloyl-D-ala-D-ala  (cytosol)
   Genes: SARE_RS16775 and SARE_RS01390

5. Undecaprenyl-diphospho-N-acetylmuramoyl-(N-acetylglucosamine)- (rxn03409_c0), EC 6.3.1.2
   ATP + NH3 + Undecaprenyl-diphospho-N-acetylmuramoyl--N-acetylglucosamine-L-ala-D-glu-meso-2-6-diaminopimeloyl-D-ala-D-ala => ADP + Phosphate + H+ + Undecaprenyl-diphospho-N-acetylmuramoyl-(N-acetylglucosamine)-L-alanyl-D-glutaminyl-meso-2,6-diaminopimeloyl-D-alanyl-D-alanine  (cytosol)
   Genes: SARE_RS17490 and SARE_RS17410

6. UDP-N-acetyl-D-glucosamine:N-acetyl-alpha-D-muramyl(oyl-L-Ala-gamma-D-Glu-L-Lys-D-Ala-D-Ala)-diphosphoundecaprenol 4-beta-N-acetylglucosaminlytransferase (rxn03933_c0), EC 2.4.1.227
   UDP-N-acetylglucosamine + MurAc(oyl-L-Ala-D-gamma-Glu-L-Lys-D-Ala-D-Ala)-diphospho- undecaprenol <=> UDP + Undecaprenyl-diphospho-N-acetylmuramoyl-(N-acetylglucosamine)-L-alanyl-gamma-D-glutamyl-L-lysyl-D-alanyl-D-alanine  (cytosol)
   Genes: SARE_RS16775 and SARE_RS01390

7. Undecaprenyl-diphospho-N-acetylmuramoyl-(N-acetylglucosamine)-L-alanyl-gamma-D-glutamyl-L-lysyl-D-alanyl-D-alanine:ammonia ligase (ADP-forming) (rxn03407_c0), EC 6.3.5.-
   ATP + NH3 + Undecaprenyl-diphospho-N-acetylmuramoyl-(N-acetylglucosamine)-L-alanyl-gamma-D-glutamyl-L-lysyl-D-alanyl-D-alanine => ADP + Phosphate + H+ + Undecaprenyl-diphospho-N-acetylmuramoyl-(N-acetylglucosamine)-L-alanyl-D-isoglutaminyl-L-lysyl-D-alanyl-D-alanine  (cytosol)
   Genes: SARE_RS17490 and SARE_RS17410